One subsystem of filtered-Reactions.tbl (DriesClose/Validation-PaRMMoSaHN), a genome-scale metabolic model of an organism or community that the file does not name: 14 reactions and 1 gene.

reaction | equation | compartment | EC | gene rule | PMID
ATP:2'-deoxy-5-hydroxymethylcytidine-5'-diphosphate phosphotransferase | ATP + 2'-Deoxy-5-hydroxymethylcytidine-5'-diphosphate <=> ADP + 2'-Deoxy-5-hydroxymethylcytidine-5'-triphosphate | cytosol | 2.7.4.6 | HFBJIN_01030 | -
ATP:UDP phosphotransferase | ATP + UDP <=> ADP + UTP | cytosol | 2.7.4.6 | HFBJIN_01030 | -
ATP:GDP phosphotransferase | ATP + GDP <=> ADP + GTP | cytosol | 2.7.4.6 | HFBJIN_01030 | -
ATP:nucleoside-diphosphate phosphotransferase | ATP + NDP <=> ADP + NTP | cytosol | 2.7.4.6 | HFBJIN_01030 | -
ATP:CDP phosphotransferase | ATP + CDP <=> ADP + CTP | cytosol | 2.7.4.6 | HFBJIN_01030 | -
ATP:IDP phosphotransferase | ATP + IDP <=> ADP + ITP | cytosol | 2.7.4.6 | HFBJIN_01030 | -
N6-(1,2-dicarboxyethyl)AMP AMP-lyase (fumarate-forming) | Adenylosuccinate <=> AMP + Fumarate | cytosol | 4.3.2.2 | - | -
1-(5'-Phosphoribosyl)-5-amino-4-(N-succinocarboxamide)-imidazole AMP-lyase | SAICAR <=> H+ + Fumarate + AICAR | cytosol | 4.3.2.2 | - | -
ATP:dADP phosphotransferase | ATP + dADP <=> ADP + dATP | cytosol | 2.7.4.6 | HFBJIN_01030 | -
ATP:dGDP phosphotransferase | ATP + dGDP <=> ADP + dGTP | cytosol | 2.7.4.6 | HFBJIN_01030 | -
ATP:dTDP phosphotransferase | ATP + dTDP <=> ADP + TTP | cytosol | 2.7.4.6 | HFBJIN_01030 | -
ATP:dCDP phosphotransferase | ATP + dCDP <=> ADP + dCTP | cytosol | 2.7.4.6 | HFBJIN_01030 | -
ATP:dUDP phosphotransferase | ATP + dUDP <=> ADP + dUTP | cytosol | 2.7.4.6 | HFBJIN_01030 | -
ATP:dIDP phosphotransferase | ATP + dIDP <=> ADP + dITP | cytosol | 2.7.4.6 | HFBJIN_01030 | -

Subsystem: dZTP biosynthesis